Alanine, aspartate and glutamate metabolism in Enterococcus mundtii
Subsystem of 53346.53 (emmamglass/PATHGENN), a genome-scale metabolic model of Enterococcus mundtii. It holds 17 reactions and 22 genes.
The model file names no subsystems; reactions are grouped by the subsystem or pathway that their identifiers have in BiGG, VMH, KEGG or MetaCyc, so a group may be only a fragment of its pathway.
Identifiers like emu:EMQU_0262 are KEGG genes, often of other species, which seem to stand in for this genome's matching genes.

- 4-Oxobutanoate + H2O + NADP <=> NADPH + Succinate + 2 H+ in the cytosol. Succinate-Semialdehyde Dehydrogenase (Nad(P)+) (EC 1.2.1.16, 1.2.1.79), encoded by emu:EMQU_0262.
- H2O + NAD + 4-Oxobutanoate <=> NADH + Succinate + 2 H+ in the cytosol. Succinate-semialdehyde dehydrogenase (EC 1.2.1.16, 1.2.1.24), encoded by emu:EMQU_0262.
- H2O + NAD + L-Alanine <=> NADH + NH3 + Pyruvate + H+ in the cytosol. L-Alanine:NAD+ oxidoreductase (deaminating) (EC 1.4.1.1), encoded by emu:EMQU_2450.
- 2-Oxoglutarate + L-Alanine <=> Pyruvate + L-Glutamate in the cytosol. ALT (EC 2.6.1.2), encoded by emu:EMQU_1144.
- D-fructose-6-phosphate + L-Glutamine <=> L-Glutamate + D-Glucosamine phosphate in the cytosol. Glucosamine--Fructose-6-Phosphate Aminotransferase (Isomerizing) (EC 2.6.1.16), encoded by emu:EMQU_1621 or bgg:CFK41_04910 or mas:Mahau_0167.
- L-Glutamate + H+ => GABA + CO2 in the cytosol. GLUDC (EC 4.1.1.15), encoded by vni:VIBNI_A2557.
- ATP + NH3 + L-Glutamate => ADP + Phosphate + L-Glutamine + H+ in the cytosol. Glutamate-Ammonia Ligase (EC 6.3.1.2), encoded by emu:EMQU_0712.
- H2O + L-Glutamine => NH3 + L-Glutamate in the cytosol. GLUN (EC 3.5.1.2, 3.5.1.38, 6.3.5.4), encoded by emu:EMQU_1341 or emu:EMQU_1340 or haxi:HAALTHF_04080n or nfn:NFRAN_0026.
- NADP + 2 L-Glutamate <=> NADPH + 2-Oxoglutarate + L-Glutamine + H+ in the cytosol. GOGAT (EC 1.4.1.13), encoded by clj:CLJU_c37240.
- H2O + NADP + L-Glutamate <=> NADPH + NH3 + 2-Oxoglutarate + H+ in the cytosol. Glutamate Dehydrogenase 2 (EC 1.4.1.3, 1.4.1.4), encoded by clj:CLJU_c37240 or emu:EMQU_1769.
- H2O + ATP + L-Aspartate + L-Glutamine => PPi + AMP + L-Glutamate + 2 H+ + L-Asparagine in the cytosol. AS (EC 6.3.5.4), encoded by emu:EMQU_1748.
- L-Asparagine + H2O => NH3 + L-Aspartate in the cytosol. ASNN (EC 3.5.1.1, 3.5.1.38), encoded by emu:EMQU_0688 or chz:CHSO_2862 or lec:LGMK_02530.
- L-Aspartate <=> D-Aspartate in the cytosol. Aspartate Racemase (EC 5.1.1.13), encoded by emu:EMQU_1640.
- ATP + L-Aspartate + Citrulline => PPi + AMP + 2 H+ + L-Argininosuccinate in the cytosol. ARGSS (EC 6.3.4.5), encoded by emu:EMQU_2823.
- L-Argininosuccinate <=> L-Arginine + Fumarate in the cytosol. 2-(Nomega-L-arginino)succinate arginine-lyase (fumarate-forming) (EC 4.3.2.1), encoded by emu:EMQU_2824.
- 2-Oxo acid + L-Asparagine <=> 2-Oxosuccinamate + L-Amino acid in the cytosol. L-Asparagine:2-oxo-acid aminotransferase (EC 2.6.1.14), encoded by emu:EMQU_1899.
- 2 H2O + NADP + 1-Pyrroline-5-carboxylate => NADPH + L-Glutamate + H+ in the cytosol. (S)-1-Pyrroline-5-Carboxylate:Nadp+ Oxidoreductase (EC 1.5.1.12), no gene assigned.